Terpenoid backbone biosynthesis in Lactobacillus brevis (strain ATCC 367 / JCM 1170)
Subsystem of Path2Models BMID000000140614, a genome-scale metabolic model of Lactobacillus brevis (strain ATCC 367 / JCM 1170). It holds 16 reactions and 21 genes.
The model assigns no subsystems; reactions are grouped by the KEGG pathway of their KEGG reaction, so a group may be only a fragment of its pathway. Arrows are two-way because the pipeline did not curate directions.

reaction | equation | compartment | EC | gene rule | PMID
MNXR2982_i: acetyl-CoA:acetoacetyl-CoA C-acetyltransferase (thioester-hydrolysing, carboxymethyl-forming) | H(+) + CoA + (3S)-3-hydroxy-3-methylglutaryl-CoA(5-) <-> acetoacetyl-CoA(4-) + H2O + acetyl-CoA(4-) | intracellular | 2.3.3.10, 4.1.3.5 | LVIS_1363 | -
MNXR341_i: Acetyl-CoA:acetyl-CoA C-acetyltransferase | CoA + acetoacetyl-CoA(4-) <-> 2 acetyl-CoA(4-) | intracellular | 2.3.1.16, 2.3.1.9 | LVIS_2218 | -
MNXR1102_i: ATP:4-(Cytidine 5'-diphospho)-2-C-methyl-D-erythritol 2-phosphotransferase | H(+) + 4-CDP-2-C-methyl-D-erythritol 2-phosphate + ADP <-> 4-CDP-2-C-methyl-D-erythritol(2-) + ATP | intracellular | 2.7.1.148 | LVIS_0460 or MetaCyc_GJ8S_460_MONOMER | -
MNXR14942_i: (R)-Mevalonate:NAD+ oxidoreductase (CoA-acetylating) | 2 H(+) + 2 NADH(2-) + (3S)-3-hydroxy-3-methylglutaryl-CoA(5-) <-> CoA + (R)-mevalonate + 2 NAD(+) | intracellular | 1.1.1.88 | LVIS_0450 or MetaCyc_GJ8S_450_MONOMER | -
MNXR3507_i: ATP:(R)-mevalonate 5-phosphotransferase | H(+) + (R)-5-phosphonatomevalonate(3-) + ADP <-> ATP + (R)-mevalonate | intracellular | 2.7.1.36 | LVIS_0858 or MetaCyc_GJ8S_858_MONOMER or MetaCyc_GJ8S_860_MONOMER | -
MNXR2981_i: (R)-Mevalonate:NADP+ oxidoreductase (CoA acylating) | 2 H(+) + (3S)-3-hydroxy-3-methylglutaryl-CoA(5-) + 2 NADPH <-> CoA + (R)-mevalonate + 2 NADP(+) | intracellular | 1.1.1.34 | LVIS_0450 | -
MNXR7098_i: 2-trans,6-trans-farnesol:NADP+ 1-oxidoreductase | H(+) + (2E,6E)-farnesal + NADPH <-> (2E,6E)-farnesol + NADP(+) | intracellular | 1.1.1.216 | - | -
MNXR55657_i: Isopentenyl-diphosphate delta3-delta2-isomerase | Dimethylallyl diphosphate <-> Isopentenyl diphosphate | intracellular | 5.3.3.2 | LVIS_0861 or MetaCyc_GJ8S_861_MONOMER | -
MNXR55296_i: ATP:(R)-5-diphosphomevalonate carboxy-lyase (adding ATP; isopentenyl-diphosphate-forming) | H(+) + CO(2) + ADP + Isopentenyl diphosphate + phosphate <-> ATP + (R)-Mevalonate-5-diphosphate | intracellular | 4.1.1.33 | LVIS_0859 | -
MNXR55839_i: ATP:(R)-5-phosphomevalonate phosphotransferase | (R)-Mevalonate-5-diphosphate + ADP <-> H(+) + ATP + (R)-5-phosphonatomevalonate(3-) | intracellular | 2.7.4.2 | LVIS_0860 or MetaCyc_GJ8S_859_MONOMER | -
MNXR55238_i: GPPSYN-RXN | Dimethylallyl diphosphate + Isopentenyl diphosphate <-> Geranyl diphosphate + diphosphate(3-) | intracellular | 2.5.1.1, 2.5.1.10, 2.5.1.29 | LVIS_0975 | -
MNXR55607_i: Geranyl-diphosphate:isopentenyl-diphosphate geranyltrans-transferase | Geranyl diphosphate + Isopentenyl diphosphate <-> diphosphate(3-) + Farnesyl diphosphate | intracellular | 2.5.1.1, 2.5.1.10, 2.5.1.29 | LVIS_0975 | -
MNXR55990_i: (2E,6E)-farnesyl-diphosphate:isopentenyl-diphosphate cistransferase (adding 8 isopentenyl units) | Farnesyl diphosphate + 8 Isopentenyl diphosphate <-> 8 diphosphate(3-) + Undecaprenyl diphosphate | intracellular | 2.5.1.31 | LVIS_1345 or MetaCyc_GJ8S_728_MONOMER or MetaCyc_GJ8S_1345_MONOMER | -
MNXR55435_i: trans,trans-Farnesyl-diphosphate:isopentenyl-diphosphate farnesyltranstransferase | Farnesyl diphosphate + Isopentenyl diphosphate <-> diphosphate(3-) + Geranylgeranyl diphosphate | intracellular | 2.5.1.29 | LVIS_0975 or MetaCyc_GJ8S_975_MONOMER or MetaCyc_GJ8S_1638_MONOMER | -
MNXR57009_i: (2E,6E)-farnesyl-diphosphate:isopentenyl-diphosphate farnesyltranstransferase (adding 4 isopentenyl units) | Farnesyl diphosphate + 4 Isopentenyl diphosphate <-> 4 diphosphate(3-) + all-trans-Heptaprenyl diphosphate | intracellular | 2.5.1.30 | LVIS_1638 | -
MNXR1819_i: 1-Deoxy-D-xylulose-5-phosphate pyruvate-lyase (carboxylating) | H(+) + pyruvate + D-glyceraldehyde 3-phosphate <-> CO(2) + 1-deoxy-D-xylulose 5-phosphate(2-) | intracellular | 2.2.1.7 | - | -

Genes: LVIS_2218, LVIS_1363, LVIS_0460, MetaCyc_GJ8S_460_MONOMER, LVIS_0858, MetaCyc_GJ8S_858_MONOMER, MetaCyc_GJ8S_860_MONOMER, LVIS_0450, MetaCyc_GJ8S_450_MONOMER, LVIS_0861, MetaCyc_GJ8S_861_MONOMER, LVIS_0859, LVIS_0860, MetaCyc_GJ8S_859_MONOMER, LVIS_0975, LVIS_1345, MetaCyc_GJ8S_728_MONOMER, MetaCyc_GJ8S_1345_MONOMER, MetaCyc_GJ8S_975_MONOMER, MetaCyc_GJ8S_1638_MONOMER, LVIS_1638